A KEGG organism pathway
Organism: Pantherophis guttatus (corn snake) (Eukaryotes > Animals > Reptiles > Squamata)
Genes are placed on KEGG's reference pathway by orthology. The organism may not use every step.

Reaction sequence 1
1. beta-D-Glucose 6-phosphate => D-Glucono-1,5-lactone 6-phosphate. beta-D-Glucose 6-phosphate + NADP+ <=> D-Glucono-1,5-lactone 6-phosphate + NADPH + H+ (R02736, EC 1.1.1.363, 1.1.1.49). Catalysed by glucose-6-phosphate 1-dehydrogenase: G6PD (117675543); hexose-6-phosphate dehydrogenase: H6PD (117678129). Alternatively: beta-D-Glucose 6-phosphate + NAD+ <=> D-Glucono-1,5-lactone 6-phosphate + NADH + H+ (R10907, EC 1.1.1.363). Catalysed by glucose-6-phosphate 1-dehydrogenase: G6PD.
2. D-Glucono-1,5-lactone 6-phosphate => 6-Phospho-D-gluconate. D-Glucono-1,5-lactone 6-phosphate + H2O <=> 6-Phospho-D-gluconate (R02035, EC 3.1.1.31). Catalysed by 6-phosphogluconolactonase: PGLS (117666607); hexose-6-phosphate dehydrogenase: H6PD.
3. 6-Phospho-D-gluconate => D-Ribulose 5-phosphate. 6-Phospho-D-gluconate + NADP+ <=> D-Ribulose 5-phosphate + CO2 + NADPH + H+ (R01528, EC 1.1.1.44). Catalysed by 6-phosphogluconate dehydrogenase: PGD (117678116). Alternatively: 6-Phospho-D-gluconate + NAD+ <=> D-Ribulose 5-phosphate + CO2 + NADH + H+ (R10221, EC 1.1.1.343). Catalysed by 6-phosphogluconate dehydrogenase: PGD.
4. D-Ribulose 5-phosphate <=> D-Xylulose 5-phosphate (R01529, EC 5.1.3.1). Catalysed by ribulose-phosphate 3-epimerase: RPE (117674301).
5. From the product of step 3: D-Ribulose 5-phosphate <=> D-Ribose 5-phosphate. D-Ribose 5-phosphate <=> D-Ribulose 5-phosphate (R01056, EC 5.3.1.6). Catalysed by ribose 5-phosphate isomerase A: RPIA (117664791).
6. D-Ribose 5-phosphate + D-Xylulose 5-phosphate <=> Sedoheptulose 7-phosphate + D-Glyceraldehyde 3-phosphate. Sedoheptulose 7-phosphate + D-Glyceraldehyde 3-phosphate <=> D-Ribose 5-phosphate + D-Xylulose 5-phosphate (R01641, EC 2.2.1.1). Catalysed by transketolase: TKTL1 (117675521), TKT (117677201).
7. Sedoheptulose 7-phosphate + D-Glyceraldehyde 3-phosphate <=> D-Erythrose 4-phosphate + D-Fructose 6-phosphate (R08575, EC 2.2.1.2). Catalysed by transaldolase: TALDO1 (117665190).
8. D-Erythrose 4-phosphate + D-Xylulose 5-phosphate <=> D-Fructose 6-phosphate + D-Glyceraldehyde 3-phosphate. D-Fructose 6-phosphate + D-Glyceraldehyde 3-phosphate <=> D-Erythrose 4-phosphate + D-Xylulose 5-phosphate (R01067, EC 2.2.1.1). Catalysed by transketolase: TKTL1, TKT.
9. D-Fructose 6-phosphate <=> alpha-D-Glucose 6-phosphate. alpha-D-Glucose 6-phosphate <=> D-Fructose 6-phosphate (R13199, EC 5.3.1.9). Catalysed by glucose-6-phosphate isomerase: GPI (117670439).
10. alpha-D-Glucose 6-phosphate <=> beta-D-Glucose 6-phosphate (R02739, EC 5.3.1.9). Catalysed by glucose-6-phosphate isomerase: GPI.

Reaction sequence 2
1. alpha-D-Glucose => alpha-D-Glucose 6-phosphate. ATP + alpha-D-Glucose <=> ADP + alpha-D-Glucose 6-phosphate (R01786, EC 2.7.1.1, 2.7.1.2). Catalysed by hexokinase: 117673332, 117677991, 117677992, HK3 (117680017); glucokinase: GCK (117677051). Alternatively: alpha-D-Glucose + ADP <=> alpha-D-Glucose 6-phosphate + AMP (R09085, EC 2.7.1.147). Catalysed by ADP-dependent glucokinase: ADPGK (117674542).
2. alpha-D-Glucose 6-phosphate <=> D-Fructose 6-phosphate. Reaction R13199 (GPI), as in step 9 of reaction sequence 1.
3. D-Fructose 6-phosphate => D-Fructose 1,6-bisphosphate. ATP + D-Fructose 6-phosphate <=> ADP + D-Fructose 1,6-bisphosphate (R00756, EC 2.7.1.11). Catalysed by 6-phosphofructokinase 1: PFKP (117655019), PFKM (117666494), PFKL (117678480).
4. D-Fructose 1,6-bisphosphate <=> Glycerone phosphate + D-Glyceraldehyde 3-phosphate (R01068, EC 4.1.2.13). Catalysed by fructose-bisphosphate aldolase, class I: ALDOB (117661599), ALDOA (117666752), ALDOC (117669798).
5. Glycerone phosphate <=> D-Glyceraldehyde 3-phosphate. D-Glyceraldehyde 3-phosphate <=> Glycerone phosphate (R01015, EC 5.3.1.1). Catalysed by triosephosphate isomerase (TIM): TPI1 (117661822).
6. D-Glyceraldehyde 3-phosphate <=> 3-Phospho-D-glyceroyl phosphate. D-Glyceraldehyde 3-phosphate + Orthophosphate + NAD+ <=> 3-Phospho-D-glyceroyl phosphate + NADH + H+ (R01061, EC 1.2.1.12). Catalysed by glyceraldehyde 3-phosphate dehydrogenase (phosphorylating): GAPDH (117661795).
7. 3-Phospho-D-glyceroyl phosphate <=> 3-Phospho-D-glycerate. ATP + 3-Phospho-D-glycerate <=> ADP + 3-Phospho-D-glyceroyl phosphate (R01512, EC 2.7.2.3). Catalysed by phosphoglycerate kinase: PGK1 (117676022).
8. 3-Phospho-D-glycerate <=> 2-Phospho-D-glycerate. 2-Phospho-D-glycerate <=> 3-Phospho-D-glycerate (R01518, EC 5.4.2.11). Catalysed by 2,3-bisphosphoglycerate-dependent phosphoglycerate mutase: PGAM2 (117677044), PGAM1 (117678602).
9. 2-Phospho-D-glycerate <=> Phosphoenolpyruvate. 2-Phospho-D-glycerate <=> Phosphoenolpyruvate + H2O (R00658, EC 4.2.1.11). Catalysed by enolase 1/2/3: ENO2 (117661823), ENO1 (117670887), ENO3 (117673462); enolase 4: ENO4 (117678736).
10. Phosphoenolpyruvate => Pyruvate. ATP + Pyruvate <=> ADP + Phosphoenolpyruvate (R00200, EC 2.7.1.40). Catalysed by pyruvate kinase: PKM (117674579).

Reaction sequence 3
1. Oxaloacetate + Acetyl-CoA <=> Citrate. Citrate + CoA <=> Acetyl-CoA + H2O + Oxaloacetate (R00351, EC 2.3.3.1). Catalysed by citrate synthase: CS (117662762).
2. Citrate => Isocitrate. Citrate <=> cis-Aconitate + H2O (R01325, EC 4.2.1.3). Catalysed by aconitate hydratase: ACO2 (117655828), ACO1 (117661562). Then: Isocitrate <=> cis-Aconitate + H2O (R01900, EC 4.2.1.3). Catalysed by aconitate hydratase: ACO2, ACO1. Alternatively: Citrate <=> Isocitrate (R01324, EC 4.2.1.3). Catalysed by aconitate hydratase: ACO2, ACO1.
3. Isocitrate => 2-Oxoglutarate. Isocitrate + NADP+ <=> Oxalosuccinate + NADPH + H+ (R01899, EC 1.1.1.42). Catalysed by isocitrate dehydrogenase: IDH1 (117674092), IDH2 (117676215). Then: Oxalosuccinate <=> 2-Oxoglutarate + CO2 (R00268, EC 1.1.1.42). Catalysed by isocitrate dehydrogenase: IDH1, IDH2. Alternatively: Isocitrate + NADP+ <=> 2-Oxoglutarate + CO2 + NADPH + H+ (R00267, EC 1.1.1.42). Catalysed by isocitrate dehydrogenase: IDH1, IDH2. Alternatively: Isocitrate + NAD+ <=> 2-Oxoglutarate + CO2 + NADH + H+ (R00709, EC 1.1.1.41). Catalysed by isocitrate dehydrogenase (NAD+): IDH3A (117661002), IDH3B (117670718), IDH3G (117675481).

Reaction sequence 4
1. 3-Phospho-D-glycerate => 3-Phosphonooxypyruvate. 3-Phospho-D-glycerate + NAD+ <=> 3-Phosphonooxypyruvate + NADH + H+ (R01513, EC 1.1.1.95). Catalysed by D-3-phosphoglycerate dehydrogenase / 2-oxoglutarate reductase: PHGDH (117661263).
2. 3-Phosphonooxypyruvate => O-Phospho-L-serine. O-Phospho-L-serine + 2-Oxoglutarate <=> 3-Phosphonooxypyruvate + L-Glutamate (R04173, EC 2.6.1.52). Catalysed by phosphoserine aminotransferase: PSAT1 (117661415).
3. O-Phospho-L-serine => L-Serine. O-Phospho-L-serine + H2O <=> L-Serine + Orthophosphate (R00582, EC 3.1.3.3). Catalysed by phosphoserine phosphatase: PSPH (117667541).

Reaction sequence 5
1. Propanoyl-CoA => (S)-Methylmalonyl-CoA. ATP + Propanoyl-CoA + HCO3- <=> ADP + Orthophosphate + (S)-Methylmalonyl-CoA (R01859, EC 6.4.1.3). Catalysed by propionyl-CoA carboxylase alpha subunit: PCCA (117665876); propionyl-CoA carboxylase beta subunit: PCCB (117678503).
2. (S)-Methylmalonyl-CoA => (R)-Methylmalonyl-CoA. (R)-Methylmalonyl-CoA <=> (S)-Methylmalonyl-CoA (R02765, EC 5.1.99.1). Catalysed by methylmalonyl-CoA/ethylmalonyl-CoA epimerase: MCEE (117660988).
3. (R)-Methylmalonyl-CoA <=> Succinyl-CoA (R00833, EC 5.4.99.2). Catalysed by methylmalonyl-CoA mutase: MMUT (117671101).

Reaction sequence 6 (genes listed for only part of it)
1. CO2 + D-Ribulose 1,5-bisphosphate => 3-Phospho-D-glycerate. Reaction R00024. No gene is listed for this step.
2. 3-Phospho-D-glycerate <=> 3-Phospho-D-glyceroyl phosphate. Reaction R01512 (PGK1), as in step 7 of reaction sequence 2.
3. 3-Phospho-D-glyceroyl phosphate <=> D-Glyceraldehyde 3-phosphate. Reaction R01061 (GAPDH), as in step 6 of reaction sequence 2.
4. D-Glyceraldehyde 3-phosphate <=> Glycerone phosphate. Reaction R01015 (TPI1), as in step 5 of reaction sequence 2.
5. D-Glyceraldehyde 3-phosphate + Glycerone phosphate <=> D-Fructose 1,6-bisphosphate. Reaction R01068 (ALDOB, ALDOA, ALDOC), as in step 4 of reaction sequence 2.
6. D-Fructose 1,6-bisphosphate => D-Fructose 6-phosphate. D-Fructose 1,6-bisphosphate + H2O <=> D-Fructose 6-phosphate + Orthophosphate (R00762, EC 3.1.3.11). Catalysed by fructose-1,6-bisphosphatase I: 117661373, FBP1 (117661374).
7. D-Fructose 6-phosphate + D-Glyceraldehyde 3-phosphate <=> D-Erythrose 4-phosphate + D-Xylulose 5-phosphate. Reaction R01067 (TKTL1, TKT), as in step 8 of reaction sequence 1.
8. D-Erythrose 4-phosphate + Glycerone phosphate => Sedoheptulose 1,7-bisphosphate. Sedoheptulose 1,7-bisphosphate <=> Glycerone phosphate + D-Erythrose 4-phosphate (R01829, EC 4.1.2.13). Catalysed by fructose-bisphosphate aldolase, class I: ALDOB, ALDOA, ALDOC.
9. From the product of step 7: D-Erythrose 4-phosphate + D-Fructose 6-phosphate <=> Sedoheptulose 7-phosphate + D-Glyceraldehyde 3-phosphate. Reaction R08575 (TALDO1), as in step 7 of reaction sequence 1.
10. From the product of step 8: Sedoheptulose 1,7-bisphosphate => Sedoheptulose 7-phosphate. Reaction R01845. No gene is listed for this step.
11. Sedoheptulose 7-phosphate + D-Glyceraldehyde 3-phosphate <=> D-Ribose 5-phosphate + D-Xylulose 5-phosphate. Reaction R01641 (TKTL1, TKT), as in step 6 of reaction sequence 1.
12. D-Ribose 5-phosphate <=> D-Ribulose 5-phosphate. Reaction R01056 (RPIA), as in step 5 of reaction sequence 1.
13. From the product of step 11: D-Xylulose 5-phosphate <=> D-Ribulose 5-phosphate. Reaction R01529 (RPE), as in step 4 of reaction sequence 1.
14. D-Ribulose 5-phosphate => D-Ribulose 1,5-bisphosphate. Reaction R01523. No gene is listed for this step.

Reaction sequence 7 (genes listed for only part of it)
1. Acetyl-CoA + Oxaloacetate <=> Citrate. Reaction R00351 (CS), as in step 1 of reaction sequence 3.
2. Citrate => Isocitrate. Reaction R01325 (ACO2, ACO1), as in step 2 of reaction sequence 3. Then: Reaction R01900 (ACO2, ACO1), as in step 2 of reaction sequence 3. Alternatively: Reaction R01324 (ACO2, ACO1), as in step 2 of reaction sequence 3.
3. Isocitrate => 2-Oxoglutarate. Reaction R01899 (IDH1, IDH2), as in step 3 of reaction sequence 3. Then: Reaction R00268 (IDH1, IDH2), as in step 3 of reaction sequence 3. Alternatively: Reaction R00267 (IDH1, IDH2), as in step 3 of reaction sequence 3. Alternatively: Reaction R00709 (IDH3A, IDH3B, IDH3G), as in step 3 of reaction sequence 3.
4. 2-Oxoglutarate + Enzyme N6-(lipoyl)lysine => [Dihydrolipoyllysine-residue succinyltransferase] S-succinyldihydrolipoyllysine. 2-Oxoglutarate + Thiamin diphosphate <=> 3-Carboxy-1-hydroxypropyl-ThPP + CO2 (R00621, EC 1.2.4.2). Catalysed by 2-oxoglutarate dehydrogenase E1 component: OGDHL (117675785), OGDH (117677039). Then: 3-Carboxy-1-hydroxypropyl-ThPP + Enzyme N6-(lipoyl)lysine <=> [Dihydrolipoyllysine-residue succinyltransferase] S-succinyldihydrolipoyllysine + Thiamin diphosphate (R03316, EC 1.2.4.2). Catalysed by 2-oxoglutarate dehydrogenase E1 component: OGDHL, OGDH. Alternatively: 2-Oxoglutarate + Enzyme N6-(lipoyl)lysine <=> [Dihydrolipoyllysine-residue succinyltransferase] S-succinyldihydrolipoyllysine + CO2 (R01700, EC 1.2.4.2). Catalysed by 2-oxoglutarate dehydrogenase E1 component: OGDHL, OGDH.
5. [Dihydrolipoyllysine-residue succinyltransferase] S-succinyldihydrolipoyllysine => Succinyl-CoA + Enzyme N6-(dihydrolipoyl)lysine. Succinyl-CoA + Enzyme N6-(dihydrolipoyl)lysine <=> CoA + [Dihydrolipoyllysine-residue succinyltransferase] S-succinyldihydrolipoyllysine (R02570, EC 2.3.1.61). Catalysed by 2-oxoglutarate dehydrogenase E2 component (dihydrolipoamide succinyltransferase): DLST (117665827).
6. Enzyme N6-(dihydrolipoyl)lysine => Enzyme N6-(lipoyl)lysine. Reaction R07618. No gene is listed for this step.
7. Succinyl-CoA <=> Succinate. GTP + Succinate + CoA <=> GDP + Orthophosphate + Succinyl-CoA (R00432, EC 6.2.1.4). Catalysed by succinyl-CoA synthetase alpha subunit: 117673654, SUCLG1 (132710578); succinyl-CoA synthetase beta subunit: 117669227, 117669230, SUCLG2 (117679017). Alternatively: ITP + Succinate + CoA <=> IDP + Orthophosphate + Succinyl-CoA (R00727, EC 6.2.1.4). Catalysed by succinyl-CoA synthetase alpha subunit: 117673654, SUCLG1; succinyl-CoA synthetase beta subunit: 117669227, 117669230, SUCLG2.
8. Succinate <=> Fumarate. Quinone + Succinate <=> Hydroquinone + Fumarate (R02164, EC 1.3.5.1). Catalysed by succinate dehydrogenase (ubiquinone) flavoprotein subunit: SDHA (117664904); succinate dehydrogenase (ubiquinone) iron-sulfur subunit: SDHB (117654722); succinate dehydrogenase (ubiquinone) cytochrome b560 subunit: SDHC (117659983); succinate dehydrogenase (ubiquinone) membrane anchor subunit: SDHD (117670240).
9. Fumarate <=> (S)-Malate. (S)-Malate <=> Fumarate + H2O (R01082, EC 4.2.1.2). Catalysed by fumarate hydratase, class II: FH (117664908).
10. (S)-Malate <=> Oxaloacetate. (S)-Malate + NAD+ <=> Oxaloacetate + NADH + H+ (R00342, EC 1.1.1.37). Catalysed by malate dehydrogenase: MDH1 (117674460); malate dehydrogenase: MDH2 (117667780).

Reaction sequence 8 (genes listed for only part of it)
1. D-Ribulose 1,5-bisphosphate => 2-Phosphoglycolate + 3-Phospho-D-glycerate. Reaction R03140. No gene is listed for this step.
2. 2-Phosphoglycolate => Glycolate. 2-Phosphoglycolate + H2O <=> Glycolate + Orthophosphate (R01334, EC 3.1.3.18). Catalysed by phosphoglycolate phosphatase: PGP (117667305).
3. Glycolate + Oxygen <=> Glyoxylate + Hydrogen peroxide (R00475, EC 1.1.3.15). Catalysed by (S)-2-hydroxy-acid oxidase: HAO2 (117661843), HAO1 (117674361).
4. Hydrogen peroxide => Oxygen. 2 Hydrogen peroxide <=> Oxygen + 2 H2O (R00009, EC 1.11.1.6). Catalysed by catalase: 117665455, 117665458.
5. From the product of step 3: Glyoxylate + L-Glutamate => 2-Oxoglutarate + Glycine. Glycine + 2-Oxoglutarate <=> Glyoxylate + L-Glutamate (R00372, EC 2.6.1.44). Catalysed by alanine-glyoxylate transaminase / (R)-3-amino-2-methylpropionate-pyruvate transaminase: AGXT2 (117679997); alanine-glyoxylate transaminase / serine-glyoxylate transaminase / serine-pyruvate transaminase: AGXT (117678511).
- Alternative to step 5: Glyoxylate => Glycine. L-Alanine + Glyoxylate <=> Pyruvate + Glycine (R00369, EC 2.6.1.44). Catalysed by alanine-glyoxylate transaminase / (R)-3-amino-2-methylpropionate-pyruvate transaminase: AGXT2; alanine-glyoxylate transaminase / serine-glyoxylate transaminase / serine-pyruvate transaminase: AGXT.
6. Glycine => L-Serine. 5,10-Methylenetetrahydrofolate + Glycine + H2O <=> Tetrahydrofolate + L-Serine (R00945, EC 2.1.2.1). Catalysed by glycine hydroxymethyltransferase: SHMT2 (117666528), SHMT1 (117679512).
7. L-Serine + Glyoxylate <=> Hydroxypyruvate + Glycine (R00588, EC 2.6.1.45). Catalysed by alanine-glyoxylate transaminase / serine-glyoxylate transaminase / serine-pyruvate transaminase: AGXT.
8. Hydroxypyruvate => D-Glycerate. Reaction R01388 or R01392. No gene is listed for this step.
9. D-Glycerate => 3-Phospho-D-glycerate. Reaction R01514. No gene is listed for this step.
10. From the product of step 7: Glycine => Ammonia. Glycine + Tetrahydrofolate + NAD+ <=> 5,10-Methylenetetrahydrofolate + Ammonia + CO2 + NADH + H+ (R01221, EC 1.4.1.27). Catalysed by glycine cleavage system P protein (glycine dehydrogenase): GLDC (117661500); glycine cleavage system T protein (aminomethyltransferase): AMT (117679385); glycine cleavage system H protein: GCSH (117670359).

Reaction sequence 9 (genes listed for only part of it)
1. Propanoyl-CoA => Propenoyl-CoA. Electron-transferring flavoprotein + Propanoyl-CoA <=> Reduced electron-transferring flavoprotein + Propenoyl-CoA (R04432, EC 1.3.8.1). Catalysed by butyryl-CoA dehydrogenase: ACADS (117677913). Alternatively: Propanoyl-CoA + Oxygen <=> Propenoyl-CoA + Hydrogen peroxide (R12356, EC 1.3.3.6). Catalysed by acyl-CoA oxidase: ACOX1 (117660487), ACOX3 (117676493).
2. Propenoyl-CoA => 3-Hydroxypropionyl-CoA. 3-Hydroxypropionyl-CoA <=> Propenoyl-CoA + H2O (R03045, EC 4.2.1.17). Catalysed by enoyl-CoA hydratase: ECHS1 (117657770).
3. 3-Hydroxypropionyl-CoA => 3-Hydroxypropanoate. 3-Hydroxypropanoate + CoA <=> 3-Hydroxypropionyl-CoA + H2O (R03158, EC 3.1.2.4). Catalysed by 3-hydroxyisobutyryl-CoA hydrolase: HIBCH (117672637).
4. 3-Hydroxypropanoate => 3-Oxopropanoate. Reaction R01608. No gene is listed for this step.
5. 3-Oxopropanoate => Acetyl-CoA. 3-Oxopropanoate + CoA + NAD+ <=> Acetyl-CoA + CO2 + NADH + H+ (R00705, EC 1.2.1.18, 1.2.1.27). Catalysed by malonate-semialdehyde dehydrogenase (acetylating) / methylmalonate-semialdehyde dehydrogenase: ALDH6A1 (117665808). Alternatively: 3-Oxopropanoate + CoA + NADP+ <=> Acetyl-CoA + CO2 + NADPH + H+ (R00706, EC 1.2.1.18). Catalysed by malonate-semialdehyde dehydrogenase (acetylating) / methylmalonate-semialdehyde dehydrogenase: ALDH6A1.

Reaction sequence 10 (genes listed for only part of it)
1. Phosphoenolpyruvate => Oxaloacetate. Reaction R00345. No gene is listed for this step.
2. Oxaloacetate <=> L-Aspartate. L-Aspartate + 2-Oxoglutarate <=> Oxaloacetate + L-Glutamate (R00355, EC 2.6.1.1). Catalysed by aspartate aminotransferase, cytoplasmic: GOT1L1 (117676958), GOT1 (117678579); aspartate aminotransferase, mitochondrial: GOT2 (117670458).
3. L-Aspartate <=> Oxaloacetate. Reaction R00355 (GOT1L1, GOT1, GOT2), as in step 2 of reaction sequence 10.
4. Oxaloacetate <=> (S)-Malate. Reaction R00342 (MDH1, MDH2), as in step 10 of reaction sequence 7.
5. (S)-Malate <=> Pyruvate. (S)-Malate + NAD+ <=> Pyruvate + CO2 + NADH + H+ (R00214, EC 1.1.1.38). Catalysed by malate dehydrogenase (oxaloacetate-decarboxylating): ME2 (117654706).
6. Pyruvate <=> L-Alanine. L-Alanine + 2-Oxoglutarate <=> Pyruvate + L-Glutamate (R00258, EC 2.6.1.2). Catalysed by alanine transaminase: GPT (117666946), GPT2 (117670917).
7. L-Alanine <=> Pyruvate. Reaction R00258 (GPT, GPT2), as in step 6 of reaction sequence 10.
8. Pyruvate => Phosphoenolpyruvate. Reaction R00206. No gene is listed for this step.

Reaction sequence 11 (genes listed for only part of it)
1. Glycine + Lipoylprotein <=> [Protein]-S8-aminomethyldihydrolipoyllysine + CO2 (R03425, EC 1.4.4.2). Catalysed by glycine cleavage system P protein (glycine dehydrogenase): GLDC.
2. [Protein]-S8-aminomethyldihydrolipoyllysine + Tetrahydrofolate <=> Dihydrolipoylprotein + 5,10-Methylenetetrahydrofolate + Ammonia (R04125, EC 2.1.2.10). Catalysed by glycine cleavage system T protein (aminomethyltransferase): AMT.
3. Dihydrolipoylprotein => Lipoylprotein. Reaction R03815. No gene is listed for this step.
4. From the substrate of step 2: Glycine + Tetrahydrofolate => Ammonia + 5,10-Methylenetetrahydrofolate. Reaction R01221 (GLDC, AMT, GCSH), as in step 10 of reaction sequence 8.

Further reactions
- Crotonoyl-CoA <=> (S)-3-Hydroxybutanoyl-CoA. (S)-3-Hydroxybutanoyl-CoA <=> Crotonoyl-CoA + H2O (R03026, EC 4.2.1.17). Catalysed by enoyl-CoA hydratase: ECHS1.
- Acetoacetyl-CoA <=> Acetyl-CoA. 2 Acetyl-CoA <=> CoA + Acetoacetyl-CoA (R00238, EC 2.3.1.9). Catalysed by acetyl-CoA C-acetyltransferase: 117656412, ACAT1 (117661085), ACAT2 (117671379).
- (2S)-Ethylmalonyl-CoA <=> (2R)-Ethylmalonyl-CoA (R09979, EC 5.1.99.1). Catalysed by methylmalonyl-CoA/ethylmalonyl-CoA epimerase: MCEE.
- Pyruvate => Oxaloacetate. ATP + Pyruvate + HCO3- <=> ADP + Orthophosphate + Oxaloacetate (R00344, EC 6.4.1.1). Catalysed by pyruvate carboxylase: PC (117671197).
- D-Glycerate => 2-Phospho-D-glycerate. D-Glycerate + ATP <=> 2-Phospho-D-glycerate + ADP (R08572, EC 2.7.1.165). Catalysed by glycerate 2-kinase: GLYCTK (117678424).
- Acetate => Acetyl-CoA. ATP + Acetate + CoA <=> AMP + Diphosphate + Acetyl-CoA (R00235, EC 6.2.1.1). Catalysed by acetyl-CoA synthetase: ACSS2 (117663697), 117665817, ACSS1 (117671538).
- Glycerone => Glycerone phosphate. ATP + Glycerone <=> ADP + Glycerone phosphate (R01011, EC 2.7.1.29). Catalysed by triose/dihydroxyacetone kinase / FAD-AMP lyase (cyclizing): TKFC (117667048).
- (S)-Malate <=> Pyruvate + CO2. (S)-Malate + NADP+ <=> Pyruvate + CO2 + NADPH + H+ (R00216, EC 1.1.1.40). Catalysed by malate dehydrogenase (oxaloacetate-decarboxylating)(NADP+): ME3 (117659143), ME1 (117660721).
- D-Ribose 5-phosphate <=> 5-Phospho-alpha-D-ribose 1-diphosphate. ATP + D-Ribose 5-phosphate <=> AMP + 5-Phospho-alpha-D-ribose 1-diphosphate (R01049, EC 2.7.6.1). Catalysed by ribose-phosphate pyrophosphokinase: PRPS2 (117676124), PRPS1 (117679663).
- 2-Oxoglutarate <=> L-Glutamate. L-Glutamate + NADP+ + H2O <=> 2-Oxoglutarate + Ammonia + NADPH + H+ (R00248, EC 1.4.1.3). Catalysed by glutamate dehydrogenase (NAD(P)+): GLUD1 (117676133), 117680171.
- Pyruvate => Acetyl-CoA. Pyruvate + CoA + NAD+ <=> Acetyl-CoA + CO2 + NADH + H+ (R00209, EC 1.2.1.104). Catalysed by pyruvate dehydrogenase E1 component subunit beta: PDHB (117660658); pyruvate dehydrogenase E2 component (dihydrolipoyllysine-residue acetyltransferase): DLAT (117670242).
- Butanoyl-CoA => Crotonoyl-CoA. Butanoyl-CoA + FAD <=> FADH2 + Crotonoyl-CoA (R01175, EC 1.3.3.6, 1.3.8.1). Catalysed by acyl-CoA oxidase: ACOX1, ACOX3; butyryl-CoA dehydrogenase: ACADS.
- 2-Oxoglutarate => Succinyl-CoA. 2-Oxoglutarate + CoA + NAD+ <=> Succinyl-CoA + CO2 + NADH + H+ (R08549, EC 1.2.1.105). Catalysed by 2-oxoglutarate dehydrogenase E1 component: OGDHL, OGDH; 2-oxoglutarate dehydrogenase E2 component (dihydrolipoamide succinyltransferase): DLST.
- alpha-D-Glucose 6-phosphate <=> beta-D-Fructose 6-phosphate (R02740, EC 5.3.1.9). Catalysed by glucose-6-phosphate isomerase: GPI.
- L-Serine => Ammonia + Pyruvate. L-Serine <=> Pyruvate + Ammonia (R00220, EC 4.3.1.17, 4.3.1.19). Catalysed by threonine dehydratase: 117669190; L-serine/L-threonine ammonia-lyase: SDS (117657920), SDSL (117657923).
- Ammonia => Carbamoyl phosphate. 2 ATP + Ammonia + CO2 + H2O <=> 2 ADP + Orthophosphate + Carbamoyl phosphate (R00149, EC 6.3.4.16). Catalysed by carbamoyl-phosphate synthase (ammonia): CPS1 (117674372).
- D-Gluconic acid => 6-Phospho-D-gluconate. ATP + D-Gluconic acid <=> ADP + 6-Phospho-D-gluconate (R01737, EC 2.7.1.12). Catalysed by gluconokinase: IDNK (117661405).
- Formaldehyde => Formate. S-Formylglutathione + H2O <=> Formate + Glutathione (R00527, EC 3.1.2.12). Catalysed by S-formylglutathione hydrolase: ESD (117674309).
- Formaldehyde => Formate. S-(Hydroxymethyl)glutathione + NAD+ <=> S-Formylglutathione + NADH + H+ (R06983, EC 1.1.1.284). Catalysed by S-(hydroxymethyl)glutathione dehydrogenase / alcohol dehydrogenase: 117678974.
- D-Glucono-1,5-lactone => D-Gluconic acid. D-Glucono-1,5-lactone + H2O <=> D-Gluconic acid (R01519, EC 3.1.1.17). Catalysed by gluconolactonase: RGN (117673778).

Name of this pathway: Carbon metabolism - Pantherophis guttatus (corn snake)
KEGG pathway pgut01200
Class: Pathway map

Modules complete in this genome
- Serine biosynthesis, glycerate-3P => serine (M00020)
- Citrate cycle, first carbon oxidation, oxaloacetate => 2-oxoglutarate (M00010)
- Glycolysis, core module involving three-carbon compounds (M00002)
- Pentose phosphate pathway (Pentose phosphate cycle) (M00004)
- PRPP biosynthesis, ribose-5P => PRPP (M00005)
- Pentose phosphate pathway, oxidative phase, glucose-6P => ribulose-5P (M00006)
- Glycolysis (Embden-Meyerhof pathway), glucose => pyruvate (M00001)
- Pentose phosphate pathway, non-oxidative phase, fructose-6P => ribose-5P (M00007)
- Propanoyl-CoA metabolism, propanoyl-CoA => succinyl-CoA (M00741)
